Path2Models BMID000000141819: Chlorocyclohexane and chlorobenzene degradation
Organism: Clostridium botulinum (strain Kyoto / Type A2)
1 reaction and 3 genes.
The model assigns no subsystems; reactions are grouped by the KEGG pathway of their KEGG reaction, so a group may be only a fragment of its pathway. Arrows are two-way because the pipeline did not curate directions.

- H(+) + glycolate + Cl(-) ⇌ chloroacetate + H2O in the intracellular. Chloroacetic acid halidohydrolase (EC 3.8.1.10, 3.8.1.2, 3.8.1.3, 3.8.1.9), encoded by MetaCyc_GCO3_1196_MONOMER or MetaCyc_GCO3_3768_MONOMER or MetaCyc_GCO3_3930_MONOMER. KEGG R05287.